Purine metabolism in an organism or community that the file does not name
Subsystem of Veillonella_4 (cgj-tang/MAMBO_MCMC_run), a genome-scale metabolic model of an organism or community that the file does not name. It holds 42 reactions and 29 genes.
The model file names no subsystems; reactions are grouped by the subsystem or pathway that their identifiers have in BiGG, VMH, KEGG or MetaCyc, so a group may be only a fragment of its pathway.

1. Ribonucleotide reductase: ATP, EC 1.17.4.2
   ATP + trdrd -> H2O + dATP + trdox  (cytosol_0)
   Genes: kb|g.1737.peg.1771

2. ATP:nucleoside-diphosphate phosphatransferase, EC 2.7.4.6
   ATP + dADP <-> ADP + dATP  (cytosol_0)
   Genes: kb|g.1737.peg.1807

3. GMP:pyrophosphate phosphoribosyltransferase, EC 2.4.2.22, 2.4.2.7, 2.4.2.8
   PRPP + Guanine -> PPi + GMP  (cytosol_0)
   Genes: kb|g.1737.peg.1218

4. ATP:(d)GMP phosphotransferase, EC 2.7.4.8
   ATP + GMP <-> ADP + GDP  (cytosol_0)
   Genes: kb|g.1737.peg.1283

5. NADH:guanosine-5'-phosphate oxidoreductase(deaminating), EC 1.6.6.8, 1.7.1.7
   NADPH + 2 H+ + GMP -> NADP + NH3 + IMP  (cytosol_0)
   Genes: kb|g.1737.peg.949

6. IMP 1,2-hydrolase (decyclizing), EC 2.1.2.3, 3.5.4.10
   H2O + IMP <-> FAICAR  (cytosol_0)
   Genes: (kb|g.1737.peg.1626) and (kb|g.1737.peg.1626)

7. 10-Formyltetrahydrofolate:5'-phosphoribosyl-5-amino-4-, EC 2.1.2.3
   10-Formyltetrahydrofolate + AICAR <-> Tetrahydrofolate + FAICAR  (cytosol_0)
   Genes: (kb|g.1737.peg.1626) and (kb|g.1737.peg.1626)

8. 10-Formyltetrahydrofolate:5'-phosphoribosylglycinamide, EC 2.1.2.2
   10-Formyltetrahydrofolate + GAR <-> H+ + Tetrahydrofolate + N-Formyl-GAR  (cytosol_0)
   Genes: kb|g.1737.peg.1426

9. 5'-Phosphoribosylformylglycinamide:L-glutamine amido-ligase, EC 6.3.5.3
   H2O + ATP + L-Glutamine + N-Formyl-GAR -> ADP + Phosphate + L-Glutamate + H+ + 5'-Phosphoribosylformylglycinamidine  (cytosol_0)
   Genes: unknown gene and (kb|g.1737.peg.1014) and (kb|g.1737.peg.1014)

10. 2-(Formamido)-N1-(5-phosphoribosyl)acetamidine cyclo-ligase, EC 6.3.3.1
   ATP + 5'-Phosphoribosylformylglycinamidine <-> ADP + Phosphate + H+ + AIR  (cytosol_0)
   Genes: kb|g.1737.peg.1596

11. IMP:NAD+ oxidoreductase, EC 1.1.1.205
   H2O + NAD + IMP <-> NADH + H+ + XMP  (cytosol_0)
   Genes: kb|g.1737.peg.58

12. Xanthosine-5'-phosphate:L-glutamine amido-ligase (AMP-forming), EC 6.3.5.2
   H2O + ATP + L-Glutamine + XMP -> PPi + AMP + L-Glutamate + H+ + GMP  (cytosol_0)
   Genes: kb|g.1737.peg.713

13. IMP:L-aspartate ligase (GDP-forming), EC 6.3.4.4
   GTP + L-Aspartate + IMP -> Phosphate + GDP + 2 H+ + Adenylosuccinate  (cytosol_0)
   Genes: kb|g.1737.peg.851

14. N6-(1,2-Dicarboxyethyl)AMP AMP-lyase, EC 4.3.2.2
   Adenylosuccinate <-> AMP + Fumarate  (cytosol_0)
   Genes: kb|g.1737.peg.748

15. 1-(5'-Phosphoribosyl)-5-amino-4-(N-succinocarboxamide)-imidazole, EC 4.3.2.2
   SAICAR <-> Fumarate + AICAR  (cytosol_0)
   Genes: kb|g.1737.peg.748

16. ATP:GTP 3'-pyrophosphotransferase, EC 2.7.6.5
   ATP + GTP <-> AMP + Guanosine 5'-triphosphate,3'-diphosphate  (cytosol_0)
   Genes: kb|g.1737.peg.775

17. Ribonucleotide reductase: ADP, EC 1.17.4.1
   ADP + trdrd -> H2O + dADP + trdox  (cytosol_0)
   Genes: (kb|g.1737.peg.306) or (kb|g.1737.peg.205)

18. ATP:AMP phosphotransferase, EC 2.7.4.11, 2.7.4.3
   ATP + dAMP <-> ADP + dADP  (cytosol_0)
   Genes: kb|g.1737.peg.917

19. 1-(5-Phosphoribosyl)-5-amino-4-carboxyimidazole:L-aspartate ligase, EC 6.3.2.6
   ATP + L-Aspartate + 5'-Phosphoribosyl-4-carboxy-5-aminoimidazole -> ADP + Phosphate + 2 H+ + SAICAR  (cytosol_0)
   Genes: kb|g.1737.peg.1102

20. ADPribose ribophosphohydrolase, EC 3.6.1.-, 3.6.1.13, 3.6.1.21
   H2O + ADPribose -> AMP + ribose-5-phosphate  (cytosol_0)
   Genes: kb|g.1737.peg.1344

21. ATP:nucleoside-diphosphate phosphatransferase, EC 2.7.4.6
   ATP + IDP <-> ADP + ITP  (cytosol_0)
   Genes: kb|g.1737.peg.1807

22. Ribonucleotide reductase: GTP, EC 1.17.4.2
   GTP + trdrd -> H2O + dGTP + trdox  (cytosol_0)
   Genes: kb|g.1737.peg.1771

23. dGTP triphosphohydrolase, EC 3.1.5.1
   H2O + dGTP <-> H+ + Deoxyguanosine + Triphosphate  (cytosol_0)
   Genes: kb|g.1737.peg.552

24. ATP:nucleoside-diphosphate phosphatransferase, EC 2.7.4.6
   ATP + dGDP <-> ADP + dGTP  (cytosol_0)
   Genes: kb|g.1737.peg.1807

25. 5-Phosphoribosylamine:pyrophosphate phosphoribosyltransferase, EC 2.4.2.14
   H2O + L-Glutamine + PRPP -> PPi + L-Glutamate + 5-Phosphoribosylamine  (cytosol_0)
   Genes: kb|g.1737.peg.1248

26. 5-Phospho-D-ribosylamine:glycine ligase (ADP-forming), EC 6.3.4.13
   ATP + Glycine + 5-Phosphoribosylamine -> ADP + Phosphate + H+ + GAR  (cytosol_0)
   Genes: kb|g.1737.peg.1300

27. Adenine aminohydrolase, EC 3.5.4.2
   H2O + H+ + Adenine -> NH3 + HYXN  (cytosol_0)
   Genes: kb|g.1737.peg.1774

28. IMP:pyrophosphate phosphoribosyltransferase, EC 2.4.2.8
   PRPP + HYXN -> PPi + IMP  (cytosol_0)
   Genes: kb|g.1737.peg.1218

29. Xanthine:NAD+ oxidoreductase, EC 1.17.1.4
   H2O + NAD + HYXN <-> NADH + H+ + XAN  (cytosol_0)
   Genes: (kb|g.1737.peg.334) or (kb|g.1737.peg.334)

30. xanthine:NAD+ oxidoreductase, EC 1.1.1.204, 1.17.1.4
   H2O + NAD + XAN -> NADH + H+ + Urate  (cytosol_0)
   Genes: unknown gene and (kb|g.1737.peg.334) and (kb|g.1737.peg.334)

31. XMP:pyrophosphate phosphoribosyltransferase, EC 2.4.2.22, 2.4.2.8
   PRPP + XAN -> PPi + XMP  (cytosol_0)
   Genes: (kb|g.1737.peg.1218) or (kb|g.1737.peg.1602)

32. ATP:AMP phosphotransferase, EC 2.7.4.3
   ATP + AMP <-> 2 ADP  (cytosol_0)
   Genes: kb|g.1737.peg.917

33. 1-(5-Phospho-D-ribosyl)-5-amino-4-imidazolecarboxylate carboxy-lyase, EC 4.1.1.21
   H+ + 5'-Phosphoribosyl-4-carboxy-5-aminoimidazole -> CO2 + AIR  (cytosol_0)
   Genes: kb|g.1737.peg.1404

34. AMP:pyrophosphate phosphoribosyltransferase, EC 2.4.2.7, 2.4.2.8
   PRPP + Adenine -> PPi + AMP  (cytosol_0)
   Genes: kb|g.1737.peg.1518

35. Ribonucleotide reductase: GDP, EC 1.17.4.1
   GDP + trdrd -> H2O + dGDP + trdox  (cytosol_0)
   Genes: (kb|g.1737.peg.306) or (kb|g.1737.peg.205)

36. ATP:(d)GMP phosphotransferase, EC 2.7.4.12, 2.7.4.8
   ATP + dGMP <-> ADP + dGDP  (cytosol_0)
   Genes: kb|g.1737.peg.1283

37. Guanine aminohydrolase, EC 3.5.4.3
   H2O + H+ + Guanine -> NH3 + XAN  (cytosol_0)
   Genes: kb|g.1737.peg.1329

38. ATP:nucleoside-diphosphate phosphatransferase, EC 2.7.4.6
   ATP + GDP <-> ADP + GTP  (cytosol_0)
   Genes: kb|g.1737.peg.1807

39. ATP:carbamate phosphotransferase, EC 2.7.2.2
   ATP + CO2 + NH3 <-> ADP + H+ + Carbamoylphosphate  (cytosol_0)
   Genes: kb|g.1737.peg.70

40. ATP phosphohydrolase (protein-secreting), EC 3.6.1.15, 3.6.1.3, 3.6.1.5
   H2O + ATP -> ADP + Phosphate + H+  (cytosol_0)
   Genes: unknown gene

41. rxn04457
   H+ + 5-Hydroxy-2-oxo-4-ureido-2,5-dihydro-1H-imidazole-5-carboxylate -> CO2 + (R)-Allantoin  (cytosol_0)
   Genes: unknown gene

42. rxn04456, EC 4.1.1.-
   H+ + 5-Hydroxy-2-oxo-4-ureido-2,5-dihydro-1H-imidazole-5-carboxylate -> CO2 + Allantoin  (cytosol_0)
   Genes: unknown gene

Genes: kb|g.1737.peg.1596, kb|g.1737.peg.1771, kb|g.1737.peg.1626, kb|g.1737.peg.1218, kb|g.1737.peg.1807, kb|g.1737.peg.775, kb|g.1737.peg.306, kb|g.1737.peg.205, kb|g.1737.peg.917, kb|g.1737.peg.1283, kb|g.1737.peg.748, kb|g.1737.peg.1102, kb|g.1737.peg.334, kb|g.1737.peg.1014, kb|g.1737.peg.1344, kb|g.1737.peg.713, kb|g.1737.peg.1248, kb|g.1737.peg.58, kb|g.1737.peg.1774, kb|g.1737.peg.949, kb|g.1737.peg.1404, kb|g.1737.peg.1518, kb|g.1737.peg.851, kb|g.1737.peg.1426, kb|g.1737.peg.1329, kb|g.1737.peg.552, kb|g.1737.peg.1300, kb|g.1737.peg.1602, kb|g.1737.peg.70